A KEGG organism pathway
Organism: Streptococcus agalactiae ILRI005 (Prokaryotes > Bacteria > Bacilli > Streptococcus)
The steps and any description are KEGG's general ones. This genome's genes are matched to them by orthology.

## Genes
  MSA_14470: Mevalonate kinase [K00869; EC 2.7.1.36]
  MSA_9330: Manganese superoxide dismutase [K04564; EC 1.15.1.1]
  MSA_5720: Long-chain-fatty-acid--CoA ligase

This pathway is Peroxisome - Streptococcus agalactiae ILRI005.
KEGG pathway sagi04146
Class: Cellular Processes > Transport and catabolism
